De Novo Triacylglycerol Biosynthesis TG(i-22:0/i-20:0/19:0) (SMP0149339)

Organism: Mus musculus
Category: Metabolite Pathway / Metabolic

Summary
A triglyceride (TG, triacylglycerol, TAG, or triacylglyceride) is an ester derived from glycerol and three fatty acids. Triglycerides are the main constituents of body fat in humans and other animals, as well as vegetable fat. They are also present in the blood to enable the bidirectional transference of adipose fat and blood glucose from the liver, and are a major component of human skin oils. (Wikipedia) De novo biosynthesis of triglycerides is also known as the phosphatidic acid pathway, and it is mainly associated with the liver and adipose tissue. All membrane-localized enzymes are coloured dark green in the image. First, dihydroxyacetone phosphate (or glycerone phosphate) from glycolysis is used by the cytosolic enzyme glycerol-3-phosphate dehydrogenase [NAD(+)] to synthesize sn-glycerol 3-phosphate. Second, the mitochondrial outer membrane enzyme glycerol-3-phosphate acyltransferase esterifies an acyl-group to the sn-1 position of sn-glycerol 3-phosphate to form 1-acyl-sn-glycerol 3-phosphate (lysophosphatidic acid or LPA). The next three steps are localized to the endoplasmic reticulum membrane. The enzyme 1-acyl-sn-glycerol-3-phosphate acyltransferase converts LPA into phosphatidic acid (1,2-diacyl-sn-glycerol 3-phosphate) by esterifying an acyl-group to the sn-2 position of the glycerol backbone. Next, magnesium-dependent phosphatidate phosphatase catalyzes the conversion of phosphatidic acid into diacylglycerol. Last, the enzyme diacylglycerol O-acyltransferase synthesizes triacylglycerol from diacylglycerol and a fatty acyl-CoA.

Proteins
Glycerol-3-phosphate dehydrogenase [NAD(+)], cytoplasmic (Gpd1, P13707)

Metabolites
Coenzyme A; DG(i-22:0/i-20:0/0:0); Dihydroxyacetone phosphate; Glycerol 3-phosphate; Hydrogen Ion; Isodocosanoyl-CoA; Isoeicosanoyl-CoA; LysoPA(i-22:0/0:0); NAD; NADH; Nonadecanoyl-CoA; PA(i-22:0/i-20:0); Phosphate; TG(i-22:0/i-20:0/19:0); Water

Reactions among these elements
1. Dihydroxyacetone phosphate + NADH => Glycerol 3-phosphate + NAD; catalyst: Glycerol-3-phosphate dehydrogenase [NAD(+)], cytoplasmic (Gpd1)
2. Isodocosanoyl-CoA + Glycerol 3-phosphate => Coenzyme A + LysoPA(i-22:0/0:0); catalyst: Glycerol-3-phosphate acyltransferase (Gpam)
3. LysoPA(i-22:0/0:0) + Isoeicosanoyl-CoA => Coenzyme A + PA(i-22:0/i-20:0); catalyst: 1-Acyl-sn-glycerol-3-phosphate acyltransferase
4. PA(i-22:0/i-20:0) + Water => DG(i-22:0/i-20:0/0:0) + Phosphate; catalyst: Phosphatidate phosphatase
5. DG(i-22:0/i-20:0/0:0) + Nonadecanoyl-CoA => TG(i-22:0/i-20:0/19:0) + Coenzyme A; catalyst: Diacylglycerol O-acyltransferase

References
PMID 3027100, PMID 3755721, PMID 3015943, PMID 1721057, PMID 16682971, PMID 16141072, PMID 9299423, PMID 14656967, PMID 15367102, PMID 11792863, PMID 11138012, PMID 9789033